Cardiolipin Biosynthesis CL(8:0/10:0/24:0/a-25:0) (SMP0304455)

Organism: Mus musculus
Category: Metabolite Pathway / Metabolic

Description:
Cardiolipin (CL) is an important component of the inner mitochondrial membrane where it constitutes about 20% of the total lipid composition. It is essential for the optimal function of numerous enzymes that are involved in mitochondrial energy metabolism (Wikipedia). Cardiolipin biosynthesis occurs mainly in the mitochondria, but there also exists an alternative synthesis route for CDP-diacylglycerol that takes place in the endoplasmic reticulum. This second route may supplement this pathway. All membrane-localized enzymes are coloured dark green in the image. First, dihydroxyacetone phosphate (or glycerone phosphate) from glycolysis is used by the cytosolic enzyme glycerol-3-phosphate dehydrogenase [NAD(+)] to synthesize sn-glycerol 3-phosphate. Second, the mitochondrial outer membrane enzyme glycerol-3-phosphate acyltransferase esterifies an acyl-group to the sn-1 position of sn-glycerol 3-phosphate to form 1-acyl-sn-glycerol 3-phosphate (lysophosphatidic acid or LPA). Third, the enzyme 1-acyl-sn-glycerol-3-phosphate acyltransferase converts LPA into phosphatidic acid (PA or 1,2-diacyl-sn-glycerol 3-phosphate) by esterifying an acyl-group to the sn-2 position of the glycerol backbone. PA is then transferred to the inner mitochondrial membrane to continue cardiolipin synthesis. Fourth, magnesium-dependent phosphatidate cytidylyltransferase catalyzes the conversion of PA into CDP-diacylglycerol. Fifth, CDP-diacylglycerol--glycerol-3-phosphate 3-phosphatidyltransferase synthesizes phosphatidylglycerophosphate (PGP). Sixth, phosphatidylglycerophosphatase and protein-tyrosine phosphatase dephosphorylates PGP to form phosphatidylglycerol (PG). Last, cardiolipin synthase catalyzes the synthesis of cardiolipin by transferring a phosphatidyl group from a second CDP-diacylglycerol to PG. It requires a divalent metal cation cofactor.

References:
PMID 3027100, PMID 3755721, PMID 3015943, PMID 1721057, PMID 16682971, PMID 16141072